One subsystem of Lactobacillus kimchicus JCM 15530 (Tjmoutinho/Lactobacillus), a genome-scale metabolic model of Secundilactobacillus kimchicus JCM 15530: 13 reactions and 3 genes.
The model file names no subsystems; reactions are grouped by the subsystem or pathway that their identifiers have in BiGG, VMH, KEGG or MetaCyc, so a group may be only a fragment of its pathway.

- NAD + (S)-3-Hydroxyhexadecanoyl-CoA <=> NADH + H+ + 3-Oxopalmitoyl-CoA in the cytosol. (S)-3-Hydroxyhexadecanoyl-CoA:NAD+ oxidoreductase (EC 1.1.1.211, 1.1.1.35), encoded by 1302272_._4_._peg_._2977 or 1302272_._4_._peg_._2977.
- Acetyl-CoA + Myristoyl-CoA <=> CoA + 3-Oxopalmitoyl-CoA in the cytosol. myristoyl-CoA:acetylCoA C-myristoyltransferase (EC 2.3.1.155, 2.3.1.16), encoded by 1302272_._4_._peg_._3475 or 1302272_._4_._peg_._3476.
- Acetyl-CoA + Hexanoyl-CoA <=> CoA + 3-Oxooctanoyl-CoA in the cytosol. Hexanoyl-CoA:acetyl-CoA C-acyltransferase (EC 2.3.1.16), encoded by 1302272_._4_._peg_._3475 or 1302272_._4_._peg_._3476.
- NAD + (S)-Hydroxyoctanoyl-CoA <=> NADH + H+ + 3-Oxooctanoyl-CoA in the cytosol. (S)-Hydroxyoctanoyl-CoA:NAD+ oxidoreductase (EC 1.1.1.211, 1.1.1.35), encoded by 1302272_._4_._peg_._2977 or 1302272_._4_._peg_._2977.
- NAD + (S)-3-Hydroxytetradecanoyl-CoA <=> NADH + H+ + 3-Oxotetradecanoyl-CoA in the cytosol. (S)-3-Hydroxytetradecanoyl-CoA:NAD+ oxidoreductase (EC 1.1.1.211, 1.1.1.35), encoded by 1302272_._4_._peg_._2977 or 1302272_._4_._peg_._2977.
- Acetyl-CoA + Lauroyl-CoA <=> CoA + 3-Oxotetradecanoyl-CoA in the cytosol. Lauroyl-CoA:acetyl-CoA C-acyltransferase (EC 2.3.1.16), encoded by 1302272_._4_._peg_._3475 or 1302272_._4_._peg_._3476.
- NAD + (S)-Hydroxydecanoyl-CoA <=> NADH + H+ + 3-Oxodecanoyl-CoA in the cytosol. (S)-Hydroxydecanoyl-CoA:NAD+ oxidoreductase (EC 1.1.1.211, 1.1.1.35), encoded by 1302272_._4_._peg_._2977 or 1302272_._4_._peg_._2977.
- Acetyl-CoA + Octanoyl-CoA <=> CoA + 3-Oxodecanoyl-CoA in the cytosol. Octanoyl-CoA:acetyl-CoA C-acyltransferase (EC 2.3.1.16), encoded by 1302272_._4_._peg_._3475 or 1302272_._4_._peg_._3476.
- Acetyl-CoA + Decanoyl-CoA <=> CoA + 3-Oxododecanoyl-CoA in the cytosol. Decanoyl-CoA:acetyl-CoA C-acyltransferase (EC 2.3.1.16), encoded by 1302272_._4_._peg_._3475 or 1302272_._4_._peg_._3476.
- NAD + (S)-3-Hydroxydodecanoyl-CoA <=> NADH + H+ + 3-Oxododecanoyl-CoA in the cytosol. (S)-3-Hydroxydodecanoyl-CoA:NAD+ oxidoreductase (EC 1.1.1.211, 1.1.1.35), encoded by 1302272_._4_._peg_._2977 or 1302272_._4_._peg_._2977.
- NAD + (S)-3-Hydroxyacyl-CoA <=> NADH + H+ + 3-Oxoacyl-CoA in the cytosol. (3S)-3-Hydroxyacyl-CoA:NAD+ oxidoreductase (EC 1.1.1.-, 1.1.1.211, 1.1.1.35), encoded by 1302272_._4_._peg_._2977.
- NAD + (S)-Hydroxyhexanoyl-CoA <=> NADH + H+ + 3-Oxohexanoyl-CoA in the cytosol. (S)-Hydroxyhexanoyl-CoA:NAD+ oxidoreductase (EC 1.1.1.211, 1.1.1.35), encoded by 1302272_._4_._peg_._2977 or 1302272_._4_._peg_._2977.
- Acetyl-CoA + Butyryl-CoA <=> CoA + 3-Oxohexanoyl-CoA in the cytosol. butanoyl-CoA:acetyl-CoA C-butanoyltransferase (EC 2.3.1.16, 2.3.1.9), encoded by (1302272_._4_._peg_._3475 or 1302272_._4_._peg_._3476) or (1302272_._4_._peg_._3475 or 1302272_._4_._peg_._3476).

Subsystem: Fatty acid elongation